AGORA2 Shigella sonnei 53G: Thiamine metabolism
Organism: Shigella sonnei 53G
9 reactions and 9 genes.

1. 4-amino-5-hydroxymethyl-2-methylpyrimidine synthetase
   5-amino-1-(5-phospho-D-ribosyl)imidazole + H2O -> 4-Amino-5-hydroxymethyl-2-methylpyrimidine + glycolaldehyde + 0.5 O2 + phosphate  (cytosol)
   Genes: Shigella_sonnei_53G__.RAST.CDS.4766
   MetaNetX MNXR80464

2. hydroxymethylpyrimidine kinase (ATP), EC 2.7.1.49
   4-Amino-5-hydroxymethyl-2-methylpyrimidine + ATP -> 4-Amino-2-methyl-5-phosphomethylpyrimidine + ADP + H+  (cytosol)
   Genes: Shigella_sonnei_53G__.RAST.CDS.2481
   MetaNetX MNXR2985

3. phosphomethylpyrimidine kinase, EC 2.7.4.7
   4-Amino-2-methyl-5-phosphomethylpyrimidine + ATP -> 2-Methyl-4-amino-5-hydroxymethylpyrimidine diphosphate + ADP  (cytosol)
   Genes: Shigella_sonnei_53G__.RAST.CDS.2481
   MetaNetX MNXR69768

4. thiamine-phosphate diphosphorylase, EC 2.5.1.3
   2-Methyl-4-amino-5-hydroxymethylpyrimidine diphosphate + 4-Methyl-5-(2-phosphoethyl)-thiazole + H+ -> Diphosphate + Thiamin monophosphate  (cytosol)
   Genes: Shigella_sonnei_53G__.RAST.CDS.4765
   MetaNetX MNXR55960

5. thiamine-phosphate kinase, EC 2.7.4.16
   ATP + Thiamin monophosphate -> ADP + Thiamine diphosphate  (cytosol)
   Genes: Shigella_sonnei_53G__.RAST.CDS.414

6. 4-amino-2-methyl-5-phosphomethylpyrimidine synthetase
   5-amino-1-(5-phospho-D-ribosyl)imidazole + H2O + NAD+ -> 4-Amino-2-methyl-5-phosphomethylpyrimidine + 2 Formate + 3 H+ + NADH  (cytosol)
   MetaNetX MNXR68362

7. hydroxyethylthiazole kinase, EC 2.7.1.50
   4-Methyl-5-(2-hydroxyethyl)-thiazole + ATP -> 4-Methyl-5-(2-phosphoethyl)-thiazole + ADP + H+  (cytosol)
   Genes: Shigella_sonnei_53G__.RAST.CDS.2482
   MetaNetX MNXR2946

8. thiazole phosphate synthesis
   ATP + L-cysteine + 1-deoxy-D-xylulose 5-phosphate + L-tyrosine -> 4-Hydroxy-benzyl alcohol + 4-Methyl-5-(2-phosphoethyl)-thiazole + L-alanine + AMP + CO2 + H2O + H+ + Diphosphate  (cytosol)
   Genes: unknown genes and Shigella_sonnei_53G__.RAST.CDS.4763 and unknown gene and Shigella_sonnei_53G__.RAST.CDS.4764 and Shigella_sonnei_53G__.RAST.CDS.4762
   MetaNetX MNXR69971

9. thiamine kinase, EC 2.7.1.89
   ATP + Thiamin -> ADP + H+ + Thiamin monophosphate  (cytosol)
   Genes: Shigella_sonnei_53G__.RAST.CDS.1183

Genes: Shigella_sonnei_53G__.RAST.CDS.4766, Shigella_sonnei_53G__.RAST.CDS.2482, Shigella_sonnei_53G__.RAST.CDS.2481, Shigella_sonnei_53G__.RAST.CDS.4763, Shigella_sonnei_53G__.RAST.CDS.4764, Shigella_sonnei_53G__.RAST.CDS.4762, Shigella_sonnei_53G__.RAST.CDS.1183, Shigella_sonnei_53G__.RAST.CDS.414, Shigella_sonnei_53G__.RAST.CDS.4765